Escherichia coli str. K-12 substr. MG1655 merged with RP_model_1_1 (brsynth/rptools): metacyc:L-isoleucine biosynthesis I (from threonine)
Organism: Escherichia coli K-12
4 reactions and 7 genes.
The model file names no subsystems; reactions are grouped by the subsystem or pathway that their identifiers have in BiGG, VMH, KEGG or MetaCyc, so a group may be only a fragment of its pathway.

- (2R,3R)-2,3-dihydroxy-3-methylpentanoate -> H2O + (S)-3-methyl-2-oxopentanoate in the cytoplasm. R38D3B430 (EC 4.2.1.9), encoded by ILVD_ECOLI. Rhea 27694, 27695; KEGG R05070; MetaNetX MNXR97359.
- 2-oxoglutarate + L-isoleucine <-> (S)-3-methyl-2-oxopentanoate + L-glutamate in the cytoplasm. R910B980C (EC 2.6.1.42), encoded by ILVE_ECOLI. Rhea 24801, 24802; KEGG R02199; MetaNetX MNXR96228.
- H(+) + 2-oxobutanoate + pyruvate -> (S)-2-hydroxy-2-ethyl-3-oxobutanoate + CO2 in the cytoplasm. R66AD227F (EC 2.2.1.6), encoded by (ILVB_ECOLI and ILVN_ECOLI) or (ILVH_ECOLI and ILVI_ECOLI). Rhea 27654, 27655; KEGG R08648; MetaNetX MNXR95260.
- (2R,3R)-2,3-dihydroxy-3-methylpentanoate + NADP(+) <-> H(+) + (S)-2-hydroxy-2-ethyl-3-oxobutanoate + NADPH in the cytoplasm. RC3A215E7 (EC 1.1.1.86), encoded by ILVC_ECOLI. Rhea 13493, 13494; MetaNetX MNXR100902.

Genes: ILVD_ECOLI, ILVB_ECOLI, ILVN_ECOLI, ILVH_ECOLI, ILVI_ECOLI, ILVE_ECOLI, ILVC_ECOLI